blankName (SysBioChalmers/Yarrowia_Multifactor): Phenylalanine, tyrosine and tryptophan biosynthesis
Organism: Yarrowia lipolytica CLIB122
38 reactions and 18 genes.

- L-glutamate [peroxisome] + 3-(4-hydroxyphenyl)pyruvate [peroxisome] + 0.0197297 prot_Q6CFZ7 [cytoplasm] → 2-oxoglutarate [peroxisome] + L-tyrosine [peroxisome]. tyrosine transaminase, encoded by YALI0B02178g.
- L-glutamate [peroxisome] + 3-(4-hydroxyphenyl)pyruvate [peroxisome] + 0.0195763 prot_Q6BZZ9 [cytoplasm] → 2-oxoglutarate [peroxisome] + L-tyrosine [peroxisome]. tyrosine transaminase, encoded by YALI0F29337g.
- H2O [mitochondrion] + D-erythrose 4-phosphate [mitochondrion] + phosphoenolpyruvate [mitochondrion] + 0.0898566 prot_Q6CDZ3 [cytoplasm] → 7-phospho-2-dehydro-3-deoxy-D-arabino-heptonic acid [mitochondrion] + phosphate [mitochondrion]. 2-deoxy-D-arabino-heptulosonate 7-phosphate synthetase, encoded by YALI0B20020g. Closed in the default model.
- H2O [mitochondrion] + D-erythrose 4-phosphate [mitochondrion] + phosphoenolpyruvate [mitochondrion] + 0.0875159 prot_Q6CCS4 [cytoplasm] → 7-phospho-2-dehydro-3-deoxy-D-arabino-heptonic acid [mitochondrion] + phosphate [mitochondrion]. 2-deoxy-D-arabino-heptulosonate 7-phosphate synthetase, encoded by YALI0C06952g. Closed in the default model.
- D-erythrose 4-phosphate + phosphoenolpyruvate + H2O + 0.0898566 prot_Q6CDZ3 → 7-phospho-2-dehydro-3-deoxy-D-arabino-heptonic acid + phosphate in the cytoplasm. 3-deoxy-D-arabino-heptulosonate 7-phosphate synthetase, encoded by YALI0B20020g.
- 7-phospho-2-dehydro-3-deoxy-D-arabino-heptonic acid + 2.00159 prot_Q6C1X5 → phosphate + 3-dehydroquinate in the cytoplasm. 3-dehydroquinate synthase, encoded by YALI0F12639g.
- 3-dehydroquinate + 0.150058 prot_Q6C1X5 → H2O + 3-dehydroshikimate in the cytoplasm. 3-dehydroquinate dehydratase, encoded by YALI0F12639g.
- H+_p+1 + NADPH + 3-dehydroshikimate + 0.141392 prot_Q6C1X5 → NADP(+) + shikimate in the cytoplasm. shikimate dehydrogenase, encoded by YALI0F12639g.
- prephenate + NADP(+) + 0.45308 prot_Q6C1B7 → NADPH + carbon dioxide + 3-(4-hydroxyphenyl)pyruvate in the cytoplasm. prephenate dehydrogenase (NADP), encoded by YALI0F17644g.
- L-glutamate + 3-(4-hydroxyphenyl)pyruvate + 0.0739788 prot_Q6C551 → 2-oxoglutarate + L-tyrosine in the cytoplasm. tyrosine transaminase, encoded by YALI0E20977g.
- 2-oxoglutarate + L-tyrosine + 0.0269715 prot_Q6C551 → L-glutamate + 3-(4-hydroxyphenyl)pyruvate in the cytoplasm. tyrosine transaminase (reversible), encoded by YALI0E20977g.
- L-glutamate + keto-phenylpyruvate + 0.0739788 prot_Q6C551 → 2-oxoglutarate + L-phenylalanine in the cytoplasm. phenylalanine transaminase (reversible), encoded by YALI0E20977g.
- 2-oxoglutarate + L-phenylalanine + 0.0129463 prot_Q6C551 → L-glutamate + keto-phenylpyruvate in the cytoplasm. phenylalanine transaminase, encoded by YALI0E20977g.
- L-alanine + keto-phenylpyruvate + 1.17166 prot_Q6CCZ6 → pyruvate + L-phenylalanine in the cytoplasm. phenylalanine transaminase (reversible), encoded by YALI0C05258g.
- pyruvate + L-phenylalanine + 2.26188 prot_Q6CCZ6 → L-alanine + keto-phenylpyruvate in the cytoplasm. phenylalanine transaminase, encoded by YALI0C05258g.
- L-alanine + keto-phenylpyruvate + 0.661087 prot_Q6C551 → pyruvate + L-phenylalanine in the cytoplasm. phenylalanine transaminase (reversible), encoded by YALI0E20977g.
- pyruvate + L-phenylalanine + 0.0129463 prot_Q6C551 → L-alanine + keto-phenylpyruvate in the cytoplasm. phenylalanine transaminase, encoded by YALI0E20977g.
- L-alanine + 3-(4-hydroxyphenyl)pyruvate + 3.32881 prot_Q6CCZ6 → pyruvate + L-tyrosine in the cytoplasm. tyrosine transaminase, encoded by YALI0C05258g.
- pyruvate + L-tyrosine + 3.40552 prot_Q6CCZ6 → L-alanine + 3-(4-hydroxyphenyl)pyruvate in the cytoplasm. tyrosine transaminase (reversible), encoded by YALI0C05258g.
- L-alanine + 3-(4-hydroxyphenyl)pyruvate + 0.661087 prot_Q6C551 → pyruvate + L-tyrosine in the cytoplasm. tyrosine transaminase, encoded by YALI0E20977g.
- pyruvate + L-tyrosine + 0.0269715 prot_Q6C551 → L-alanine + 3-(4-hydroxyphenyl)pyruvate in the cytoplasm. tyrosine transaminase (reversible), encoded by YALI0E20977g.
- oxygen + 3-(4-hydroxyphenyl)pyruvate + 0.109647 prot_Q6CI68 → homogentisate + carbon dioxide in the cytoplasm. 4-hydroxyphenylpyruvate dioxygenase, encoded by YALI0A01111g.
- oxygen + homogentisate + 0.294312 prot_Q6CDR5 → H+_p+1 + 4-maleyl-acetoacetate in the cytoplasm. homogentisate 1,2-dioxygenase, encoded by YALI0B21846g.
- H+_p+1 + 1-(2-carboxyphenylamino)-1-deoxy-D-ribulose 5-phosphate + 0.969452 prot_Q6C9H7 → H2O + 1-C-(indol-3-yl)glycerol 3-phosphate + carbon dioxide in the cytoplasm. indole-3-glycerol-phosphate synthase, encoded by YALI0D11110g.
- L-serine + 1-C-(indol-3-yl)glycerol 3-phosphate + 0.426928 prot_Q6C0G7 → H2O + glyceraldehyde 3-phosphate + L-tryptophan in the cytoplasm. tryptophan synthase (indoleglycerol phosphate), encoded by YALI0F24893g.
- L-tryptophan + keto-phenylpyruvate + 0.852332 prot_Q6CCZ6 → L-phenylalanine + indole-3-pyruvate in the cytoplasm. tryptophan transaminase, encoded by YALI0C05258g.
- H+_p+1 + prephenate + 0.00460202 prot_Q6CEA0 → H2O + carbon dioxide + keto-phenylpyruvate in the cytoplasm. prephenate dehydratase, encoded by YALI0B17336g.
- 4-maleyl-acetoacetate + 0.826397 prot_standard → 4-fumaryl-acetoacetate in the cytoplasm. maleylacetoacetate isomerase, no gene assigned.
- 4-fumaryl-acetoacetate + 0.826397 prot_standard → 4-maleyl-acetoacetate in the cytoplasm. maleylacetoacetate isomerase (reversible), no gene assigned.
- 4-fumaryl-acetoacetate + H2O + 0.826397 prot_standard → H+_p+1 + acetoacetate + fumarate in the cytoplasm. fumarylacetoacetase, no gene assigned.
- ATP + shikimate + 0.775301 prot_Q6C1X5 → H+_p+1 + 3-phosphoshikimic acid + ADP in the cytoplasm. shikimate kinase, encoded by YALI0F12639g.
- phosphoenolpyruvate + 3-phosphoshikimic acid + 1.18962 prot_Q6C1X5 → 5-O-(1-carboxyvinyl)-3-phosphoshikimic acid + phosphate in the cytoplasm. 3-phosphoshikimate 1-carboxyvinyltransferase, encoded by YALI0F12639g.
- 5-O-(1-carboxyvinyl)-3-phosphoshikimic acid + 0.955945 prot_Q6C8Q1 → chorismate + phosphate in the cytoplasm. chorismate synthase, encoded by YALI0D17930g.
- chorismate + L-glutamine + 0.0408551 prot_Q6C5V8 + 0.0380157 prot_Q6C9H7 → H+_p+1 + anthranilate + pyruvate + L-glutamate in the cytoplasm. anthranilate synthase, encoded by YALI0E14751g and YALI0D11110g.
- PRPP + anthranilate + 0.106867 prot_Q6C7L2 → diphosphate + N-(5-phospho-beta-D-ribosyl)anthranilate in the cytoplasm. anthranilate phosphoribosyltransferase, encoded by YALI0D27170g.
- N-(5-phospho-beta-D-ribosyl)anthranilate + 0.17601 prot_F2Z5Z5 → 1-(2-carboxyphenylamino)-1-deoxy-D-ribulose 5-phosphate in the cytoplasm. phosphoribosylanthranilate isomerase, encoded by YALI0B07667g.
- chorismate + 0.0220875 prot_Q6C5J7 → prephenate in the cytoplasm. chorismate mutase, encoded by YALI0E17479g.
- D-erythrose 4-phosphate + phosphoenolpyruvate + H2O + 0.0875159 prot_Q6CCS4 → 7-phospho-2-dehydro-3-deoxy-D-arabino-heptonic acid + phosphate in the cytoplasm. 3-deoxy-D-arabino-heptulosonate 7-phosphate synthetase, encoded by YALI0C06952g.